One subsystem of OptFlux repository model iIT341, a genome-scale metabolic model of Helicobacter pylori 26695: 7 reactions and 7 genes.

reaction | equation | compartment | EC | gene rule | PMID
_3-deoxy-D-arabino-heptulosonate 7-phosphate synthetase | D-Erythrose 4-phosphate + H2O + Phosphoenolpyruvate -> 2-Dehydro-3-deoxy-D-arabino-heptonate 7-phosphate + Phosphate | cytosol | 4.1.2.15 | HP0134 | -
_3-dehydroquinate synthase | 2-Dehydro-3-deoxy-D-arabino-heptonate 7-phosphate -> 3-Dehydroquinate + Phosphate | cytosol | 4.2.3.4 | HP0283 | -
_3-dehydroquinate dehydratase | 3-Dehydroquinate <-> 3-Dehydroshikimate + H2O | cytosol | 4.2.1.10 | HP1038 | -
shikimate dehydrogenase | 3-Dehydroshikimate + H+ + NADPH <-> NADP+ + Shikimate | cytosol | 1.1.1.25 | HP1249 | -
shikimate kinase | ATP + Shikimate -> ADP + H+ + Shikimate 5-phosphate | cytosol | 2.7.1.71 | HP0157 | -
_3-phosphoshikimate 1-carboxyvinyltransferase | Phosphoenolpyruvate + Shikimate 5-phosphate <-> 5-O-(1-Carboxyvinyl)-3-phosphoshikimate + Phosphate | cytosol | 2.5.1.19 | HP0401 | -
chorismate synthase | 5-O-(1-Carboxyvinyl)-3-phosphoshikimate -> chorismate + Phosphate | cytosol | 4.2.3.5 | HP0663 | -

Genes: HP0663, HP0134, HP1038, HP0283, HP0401, HP1249, HP0157

Subsystem: Chorismate Biosynthesis